One subsystem of 160491.19 (emmamglass/PATHGENN), a genome-scale metabolic model of Streptococcus pyogenes str. Manfredo: 6 reactions and 10 genes.
The model file names no subsystems; reactions are grouped by the subsystem or pathway that their identifiers have in BiGG, VMH, KEGG or MetaCyc, so a group may be only a fragment of its pathway.
The model names genes by KEGG entries, such as carg:RSJ17_13145. These are probably homologs, not this organism's own genes.

1. Phosphatidylglycerol:Membrane-Derived-Oligosaccharide-D-Glucose Glycerophosphotransferase, EC 2.7.8.20
   Phosphatidylglycerol + Diglucosyl-diacylglycerol <-> Glycerophosphoglycoglycerolipid + 1,2-Diacyl-sn-glycerol  (cytosol)
   Genes: carg:RSJ17_13145 or spf:SpyM51185

2. ATP:1,2-diacylglycerol 3-phosphotransferase, EC 2.7.1.107
   ATP + 1,2-Diacyl-sn-glycerol <-> ADP + H+ + 1,2-diacyl-sn-glycerol 3-phosphate  (cytosol)
   Genes: spg:SpyM3_0814 or sps:SPs1014 or apr:Apre_0330 or spm:spyM18_0811

3. Glycerol:Nad+ 2-Oxidoreductase, EC 1.1.1.6
   Glycerol + NAD <-> Glycerone + NADH + H+  (cytosol)
   Genes: spg:SpyM3_1747

4. ATP:glycerone phosphotransferase, EC 2.7.1.29
   ATP + Glycerone <-> ADP + H+ + Glycerone-phosphate  (cytosol)
   Genes: llc:LACR_0250

5. ATP:glycerol 3-phosphotransferase, EC 2.7.1.30
   ATP + Glycerol <-> ADP + H+ + Glycerol-3-phosphate  (cytosol)
   Genes: spy:SPy_1684

6. Sn-Glycerol-3-Phosphate Phosphohydrolase, EC 3.1.3.21
   Glycerol-3-phosphate + H2O -> Glycerol + Phosphate  (cytosol)
   Genes: vig:BKP57_15180

Genes: carg:RSJ17_13145, spf:SpyM51185, spg:SpyM3_1747, spg:SpyM3_0814, sps:SPs1014, apr:Apre_0330, spm:spyM18_0811, spy:SPy_1684, llc:LACR_0250, vig:BKP57_15180

Subsystem: Glycerolipid metabolism